Pathway: Metabolic pathways - Anaerostipes caccae (part 4 of 6)
KEGG pathway acac01100
Organism: Anaerostipes caccae (Prokaryotes > Bacteria > Clostridia > Anaerostipes)
Projected from a reference pathway through KEGG orthologs, so not all of it need apply to this organism.

## Further reactions
* 3-Oxohexanoyl-CoA <=> Butanoyl-CoA + Acetyl-CoA. Acetyl-CoA + Butanoyl-CoA <=> CoA + 3-Oxohexanoyl-CoA (R01177, EC 2.3.1.9). Catalysed by acetyl-CoA C-acetyltransferase: EYQ97_06780.
* Butanoyl-CoA <=> Crotonoyl-CoA. Butanoyl-CoA + FAD <=> FADH2 + Crotonoyl-CoA (R01175, EC 1.3.8.1). Catalysed by butyryl-CoA dehydrogenase: EYQ97_00770, EYQ97_06795, EYQ97_07925, EYQ97_11665, EYQ97_11995.
* Crotonoyl-CoA <=> (S)-3-Hydroxybutanoyl-CoA. (S)-3-Hydroxybutanoyl-CoA <=> Crotonoyl-CoA + H2O (R03026, EC 4.2.1.150). Catalysed by short-chain-enoyl-CoA hydratase: EYQ97_06785, EYQ97_11670.
* Acetoacetyl-CoA <=> Acetyl-CoA. 2 Acetyl-CoA <=> CoA + Acetoacetyl-CoA (R00238, EC 2.3.1.9). Catalysed by acetyl-CoA C-acetyltransferase: EYQ97_06780.
* Fumarate <=> (S)-Malate. (S)-Malate <=> Fumarate + H2O (R01082, EC 4.2.1.2). Catalysed by fumarate hydratase subunit alpha: EYQ97_17540; fumarate hydratase subunit beta: EYQ97_17535.
* 4-Hydroxybutyryl-CoA <=> Crotonoyl-CoA. 4-Hydroxybutyryl-CoA <=> Crotonoyl-CoA + H2O (R10782, EC 4.2.1.120). Catalysed by 4-hydroxybutyryl-CoA dehydratase / vinylacetyl-CoA-Delta-isomerase: EYQ97_04915.
* Pyruvate <=> Phosphoenolpyruvate. ATP + Pyruvate + Orthophosphate <=> AMP + Phosphoenolpyruvate + Diphosphate (R00206, EC 2.7.9.1). Catalysed by pyruvate, orthophosphate dikinase: EYQ97_12330.
* Pyruvate <=> Oxaloacetate. ATP + Pyruvate + HCO3- <=> ADP + Orthophosphate + Oxaloacetate (R00344, EC 6.4.1.1). Catalysed by pyruvate carboxylase: EYQ97_10970.
* (R)-3-Hydroxybutanoyl-CoA <=> Crotonoyl-CoA. (R)-3-Hydroxybutanoyl-CoA <=> Crotonoyl-CoA + H2O (R03027, EC 4.2.1.55). Catalysed by 3-hydroxybutyryl-CoA dehydratase: EYQ97_02075, EYQ97_04060, EYQ97_09760.
* 2-Oxoglutarate <=> L-Glutamate. L-Glutamate + NADP+ + H2O <=> 2-Oxoglutarate + Ammonia + NADPH + H+ (R00248, EC 1.4.1.13, 1.4.1.4). Catalysed by glutamate dehydrogenase (NADP+): EYQ97_01135; glutamate synthase (NADPH) large chain: gltB (EYQ97_10220); glutamate synthase (NADPH) small chain: gltA (EYQ97_05100), EYQ97_10215.
* D-Erythrose 4-phosphate + Glycerone phosphate <=> Sedoheptulose 1,7-bisphosphate. Sedoheptulose 1,7-bisphosphate <=> Glycerone phosphate + D-Erythrose 4-phosphate (R01829, EC 4.1.2.13). Catalysed by fructose-bisphosphate aldolase, class II: EYQ97_00605, EYQ97_02305, EYQ97_02560, EYQ97_03235, EYQ97_04035, EYQ97_08020, EYQ97_08310, EYQ97_10805, EYQ97_11970, EYQ97_12425, EYQ97_12465, EYQ97_13970, EYQ97_14085, fba, EYQ97_14895, EYQ97_15530, EYQ97_16920.
* 5'-Methylthioadenosine <=> 5-Methylthio-D-ribose. 5'-Methylthioadenosine + H2O <=> Adenine + 5-Methylthio-D-ribose (R01401, EC 3.2.2.9). Catalysed by adenosylhomocysteine nucleosidase: EYQ97_00205.
* 5'-Methylthioadenosine <=> S-Methyl-5-thio-D-ribose 1-phosphate. 5'-Methylthioadenosine + Orthophosphate <=> Adenine + S-Methyl-5-thio-D-ribose 1-phosphate (R01402, EC 2.4.2.28). Catalysed by purine-nucleoside/S-methyl-5'-thioadenosine phosphorylase / adenosine deaminase: pgeF.
* trans-Anhydromevalonate 5-phosphate <=> Isopentenyl phosphate. trans-Anhydromevalonate 5-phosphate <=> Isopentenyl phosphate + CO2 (R12895, EC 4.1.1.126). Catalysed by flavin prenyltransferase: EYQ97_16890.
* 5-Oxopentanoate <=> Glutarate. 5-Oxopentanoate + NAD+ + H2O <=> Glutarate + NADH + H+ (R02401, EC 1.2.1.20). Catalysed by succinate-semialdehyde dehydrogenase / glutarate-semialdehyde dehydrogenase: EYQ97_08325.
* Isochorismate <=> 2-Succinyl-5-enolpyruvyl-6-hydroxy-3-cyclohexene-1-carboxylate. Isochorismate + 2-Oxoglutarate <=> 2-Succinyl-5-enolpyruvyl-6-hydroxy-3-cyclohexene-1-carboxylate + CO2 (R08165, EC 2.2.1.9). Catalysed by 2-succinyl-5-enolpyruvyl-6-hydroxy-3-cyclohexene-1-carboxylate synthase: EYQ97_03905.
* L-2-Aminoadipate <=> 2-Oxoadipate. L-2-Aminoadipate + 2-Oxoglutarate <=> 2-Oxoadipate + L-Glutamate (R01939, EC 2.6.1.39). Catalysed by 2-aminoadipate transaminase: EYQ97_06845.
* D-Glycerate <=> 2-Phospho-D-glycerate. D-Glycerate + ATP <=> 2-Phospho-D-glycerate + ADP (R08572, EC 2.7.1.165). Catalysed by glycerate 2-kinase: EYQ97_13400, EYQ97_13655.
* alpha-D-Glucose 6-phosphate <=> beta-D-Glucose 6-phosphate (R02739, EC 5.3.1.9). Catalysed by glucose-6-phosphate isomerase: EYQ97_00220.
* 2-Phosphoglycolate <=> Glycolate. 2-Phosphoglycolate + H2O <=> Glycolate + Orthophosphate (R01334, EC 3.1.3.18). Catalysed by phosphoglycolate phosphatase: EYQ97_02330, EYQ97_09140, EYQ97_09225.
* Glyoxylate + L-Glutamate <=> 2-Oxoglutarate + Glycine. Glycine + 2-Oxoglutarate <=> Glyoxylate + L-Glutamate (R00372, EC 2.6.1.-). Catalysed by 2-aminoadipate transaminase: EYQ97_06845.
* Glyoxylate <=> Glycine. L-Alanine + Glyoxylate <=> Pyruvate + Glycine (R00369, EC 2.6.1.-). Catalysed by 2-aminoadipate transaminase: EYQ97_06845.
* Glycine <=> Ammonia. Glycine + Tetrahydrofolate + NAD+ <=> 5,10-Methylenetetrahydrofolate + Ammonia + CO2 + NADH + H+ (R01221, EC 1.4.1.27). Catalysed by dihydrolipoyl dehydrogenase: lpdA.
* Uridine <=> alpha-D-Ribose 1-phosphate. Uridine + Orthophosphate <=> Uracil + alpha-D-Ribose 1-phosphate (R01876, EC 2.4.2.2). Catalysed by pyrimidine-nucleoside phosphorylase: EYQ97_00260.
* D-Ribulose 1-phosphate <=> Glycerone phosphate. D-Ribulose 1-phosphate <=> Glycerone phosphate + Glycolaldehyde (R12696, EC 4.1.2.17). Catalysed by L-fuculose-phosphate aldolase: EYQ97_04010, EYQ97_11555, EYQ97_15560.
* 4-Hydroxy-3-polyprenylbenzoate <=> 2-Polyprenylphenol. 2-Polyprenylphenol + CO2 <=> 4-Hydroxy-3-polyprenylbenzoate (R04985, EC 4.1.1.98). Catalysed by flavin prenyltransferase: EYQ97_16890.
* Xylitol <=> D-Xylulose. Xylitol + NAD+ <=> D-Xylulose + NADH + H+ (R01896, EC 1.1.1.14). Catalysed by L-iditol 2-dehydrogenase: EYQ97_04005, EYQ97_04055, EYQ97_05345, EYQ97_08025, EYQ97_08560, EYQ97_09080, EYQ97_11540, EYQ97_11560, EYQ97_13055, EYQ97_13065, EYQ97_14080, EYQ97_14375, EYQ97_14395, EYQ97_15525, EYQ97_15555, EYQ97_17015, EYQ97_17300.
* D-Xylulose <=> D-Xylulose 5-phosphate. ATP + D-Xylulose <=> ADP + D-Xylulose 5-phosphate (R01639, EC 2.7.1.17). Catalysed by xylulokinase: xylB (EYQ97_03285), EYQ97_05460, xylB (EYQ97_17515).
* N-Succinyl-2-L-amino-6-oxoheptanedioate <=> N-Succinyl-LL-2,6-diaminoheptanedioate. N-Succinyl-LL-2,6-diaminoheptanedioate + 2-Oxoglutarate <=> N-Succinyl-2-L-amino-6-oxoheptanedioate + L-Glutamate (R04475, EC 2.6.1.17). Catalysed by acetylornithine/N-succinyldiaminopimelate aminotransferase: EYQ97_07480.
* (3S)-3-Hydroxyadipyl-CoA <=> 3-Oxoadipyl-CoA. (3S)-3-Hydroxyadipyl-CoA + NAD+ <=> 3-Oxoadipyl-CoA + NADH + H+ (R06941, EC 1.1.1.157). Catalysed by 3-hydroxybutyryl-CoA dehydrogenase: EYQ97_06790.
* L-Formylkynurenine <=> L-Kynurenine. L-Formylkynurenine + H2O <=> Formate + L-Kynurenine (R01959, EC 3.5.1.9). Catalysed by arylformamidase: EYQ97_15485.
* Oxaloacetate + Propanoyl-CoA <=> 2-Methylcitrate. 2-Methylcitrate + CoA <=> Propanoyl-CoA + Oxaloacetate + H2O (R00931, EC 2.3.3.5). Catalysed by 2-methylcitrate synthase: EYQ97_04220, EYQ97_13415.
* L-Leucine <=> 4-Methyl-2-oxopentanoate. L-Leucine + 2-Oxoglutarate <=> 4-Methyl-2-oxopentanoate + L-Glutamate (R01090, EC 2.6.1.42). Catalysed by branched-chain amino acid aminotransferase: EYQ97_04585.
* D-Fructose 6-phosphate <=> D-Mannose 6-phosphate. D-Mannose 6-phosphate <=> D-Fructose 6-phosphate (R00772, EC 5.3.1.8). Catalysed by mannose-6-phosphate isomerase: EYQ97_11100.
* Oxaloacetate <=> L-Aspartate. L-Aspartate + 2-Oxoglutarate <=> Oxaloacetate + L-Glutamate (R00355, EC 2.6.1.1). Catalysed by aspartate aminotransferase: EYQ97_04555.
* Anthraniloyl-CoA <=> 2-Methylquinolin-4-ol. Anthraniloyl-CoA + 2 Malonyl-CoA <=> 2-Methylquinolin-4-ol + 3 CO2 + 3 CoA (R12049, EC 2.3.1.-). Catalysed by acyl carrier protein: acpP (EYQ97_01600).
* Indoleglycerol phosphate <=> Indole. Indoleglycerol phosphate <=> Indole + D-Glyceraldehyde 3-phosphate (R02340, EC 4.2.1.20). Catalysed by tryptophan synthase alpha chain: EYQ97_01175, EYQ97_04170; tryptophan synthase beta chain: trpB; tryptophan synthase beta chain: trpB.
* L-2-Amino-6-oxoheptanedioate <=> meso-2,6-Diaminoheptanedioate. meso-2,6-Diaminoheptanedioate + NADP+ + H2O <=> L-2-Amino-6-oxoheptanedioate + Ammonia + NADPH + H+ (R02755, EC 1.4.1.16). Catalysed by diaminopimelate dehydrogenase: EYQ97_17455.
* 5,10-Methylenetetrahydrofolate <=> 5-Methyltetrahydrofolate. 5-Methyltetrahydrofolate + NAD+ <=> 5,10-Methylenetetrahydrofolate + NADH + H+ (R07168, EC 1.5.1.54). Catalysed by methylenetetrahydrofolate reductase (NADH): metF (EYQ97_14495).
* 2-Oxo-3-hydroxy-4-phosphobutanoate <=> O-Phospho-4-hydroxy-L-threonine. O-Phospho-4-hydroxy-L-threonine + 2-Oxoglutarate <=> 2-Oxo-3-hydroxy-4-phosphobutanoate + L-Glutamate (R05085, EC 2.6.1.52). Catalysed by phosphoserine aminotransferase: serC.
* Thiamin monophosphate <=> Thiamine. Thiamin monophosphate + H2O <=> Thiamine + Orthophosphate (R02135, EC 3.1.3.100). Catalysed by ribosome biogenesis GTPase / thiamine phosphate phosphatase: rsgA (EYQ97_05195).
* Thiamine <=> Thiamin diphosphate. ATP + Thiamine <=> AMP + Thiamin diphosphate (R00619, EC 2.7.6.2). Catalysed by thiamine pyrophosphokinase: EYQ97_05200.
* 2-trans,6-trans-Farnesal <=> Farnesoic acid. 2-trans,6-trans-Farnesal + NAD+ + H2O <=> Farnesoic acid + NADH + H+ (R08146, EC 1.2.1.3). Catalysed by aldehyde dehydrogenase (NAD+): EYQ97_08690.
* Dethiobiotin <=> Biotin. Dethiobiotin + Sulfur donor + 2 S-Adenosyl-L-methionine + 2 e- + 2 H+ <=> Biotin + 2 L-Methionine + 2 5'-Deoxyadenosine (R01078, EC 2.8.1.6). Catalysed by biotin synthase: hydE (EYQ97_04520), bioB (EYQ97_06045).
* Starch <=> Maltodextrin. Starch + n H2O <=> (n+1) Maltodextrin (R11261, EC 3.2.1.68). Catalysed by isoamylase: glgX (EYQ97_00945).
* L-Threonine <=> 2-Oxobutanoate. L-Threonine <=> 2-Oxobutanoate + Ammonia (R00996, EC 4.3.1.19). Catalysed by threonine dehydratase: EYQ97_06415.
* 7,8-Dihydroneopterin 3'-triphosphate <=> 6-Pyruvoyltetrahydropterin. 7,8-Dihydroneopterin 3'-triphosphate <=> 6-Pyruvoyltetrahydropterin + Triphosphate (R04286, EC 4.2.3.12). Catalysed by 6-pyruvoyltetrahydropterin/6-carboxytetrahydropterin synthase: queD.
* Eriodictyol <=> 3-Hydroxyphloretin. Eriodictyol + NADH + H+ <=> 3-Hydroxyphloretin + NAD+ (R13072). Catalysed by flavanone/flavanol-cleaving reductase: EYQ97_05445.
* Naringenin <=> Phloretin. Naringenin + NADH + H+ <=> Phloretin + NAD+ (R13073). Catalysed by flavanone/flavanol-cleaving reductase: EYQ97_05445.
* Ammonia <=> L-Glutamine. ATP + L-Glutamate + Ammonia <=> ADP + Orthophosphate + L-Glutamine (R00253, EC 6.3.1.2). Catalysed by glutamine synthetase: glnA (EYQ97_04740), EYQ97_11355.
* Propanoyl-CoA <=> Propenoyl-CoA. Electron-transferring flavoprotein + Propanoyl-CoA <=> Reduced electron-transferring flavoprotein + Propenoyl-CoA (R04432, EC 1.3.8.1). Catalysed by butyryl-CoA dehydrogenase: EYQ97_00770, EYQ97_06795, EYQ97_07925, EYQ97_11665, EYQ97_11995.
* O-Phospho-L-homoserine <=> L-Threonine. O-Phospho-L-homoserine + H2O <=> L-Threonine + Orthophosphate (R01466, EC 4.2.3.1). Catalysed by threonine synthase: EYQ97_12650.
* Ascorbate <=> L-Ascorbate 6-phosphate. Protein N(pi)-phospho-L-histidine + Ascorbate <=> Protein histidine + L-Ascorbate 6-phosphate (R07671, EC 2.7.1.194). Catalysed by ascorbate PTS system EIIA or EIIAB component: EYQ97_06305, EYQ97_14420, EYQ97_14915; ascorbate PTS system EIIB component: EYQ97_01165, EYQ97_06310, EYQ97_14415, EYQ97_14910; ascorbate PTS system EIIC component: EYQ97_01170, EYQ97_06315, EYQ97_14410, EYQ97_14905.
* L-Ribulose 5-phosphate <=> D-Xylulose 5-phosphate (R05850, EC 5.1.3.4). Catalysed by L-ribulose-5-phosphate 4-epimerase: EYQ97_00150, EYQ97_05435, EYQ97_15185, EYQ97_17305.
* GTP <=> (8S)-3',8-Cyclo-7,8-dihydroguanosine 5'-triphosphate. GTP + S-Adenosyl-L-methionine + Reduced acceptor <=> (8S)-3',8-Cyclo-7,8-dihydroguanosine 5'-triphosphate + 5'-Deoxyadenosine + L-Methionine + Acceptor (R09394, EC 4.1.99.22). Catalysed by GTP 3',8-cyclase: moaA (EYQ97_08685).
* (8S)-3',8-Cyclo-7,8-dihydroguanosine 5'-triphosphate <=> Precursor Z. (8S)-3',8-Cyclo-7,8-dihydroguanosine 5'-triphosphate + H2O <=> Precursor Z + Diphosphate (R11372, EC 4.6.1.17). Catalysed by cyclic pyranopterin monophosphate synthase: moaC (EYQ97_05585).
* Molybdopterin <=> Adenylated molybdopterin. ATP + Molybdopterin <=> Diphosphate + Adenylated molybdopterin (R09726, EC 2.7.7.75). Catalysed by molybdopterin adenylyltransferase: EYQ97_05595.
* L-Serine <=> Pyruvate. L-Serine <=> Pyruvate + Ammonia (R00220, EC 4.3.1.17, 4.3.1.19). Catalysed by L-serine dehydratase: sdaAA (EYQ97_14360), sdaAB (EYQ97_14365); threonine dehydratase: EYQ97_06415.
* 3-Aminopropanal <=> beta-Alanine. 3-Aminopropanal + NAD+ + H2O <=> beta-Alanine + NADH + H+ (R00904, EC 1.2.1.3). Catalysed by aldehyde dehydrogenase (NAD+): EYQ97_08690.
* S-Adenosyl-L-methionine <=> S-Adenosyl-L-homocysteine. S-Adenosyl-L-methionine + DNA cytosine <=> S-Adenosyl-L-homocysteine + 5-Methylcytosine in DNA (R04858, EC 2.1.1.37). Catalysed by DNA (cytosine-5)-methyltransferase 1: dcm (EYQ97_02845), EYQ97_02850, EYQ97_02960, dcm (EYQ97_16305).
* L-Arginine <=> Agmatine. L-Arginine <=> Agmatine + CO2 (R00566, EC 4.1.1.19). Catalysed by arginine decarboxylase: EYQ97_17110.
* N4-Acetylaminobutanal <=> 4-Acetamidobutanoate. N4-Acetylaminobutanal + NAD+ + H2O <=> 4-Acetamidobutanoate + NADH + H+ (R05050, EC 1.2.1.3). Catalysed by aldehyde dehydrogenase (NAD+): EYQ97_08690.
* Sulfite <=> Hydrogen sulfide. Hydrogen sulfide + 3 NADP+ + 3 H2O <=> Sulfite + 3 NADPH + 3 H+ (R00858, EC 1.8.1.2). Catalysed by anaerobic sulfite reductase subunit C: asrC (EYQ97_10015); anaerobic sulfite reductase subunit A: asrA (EYQ97_10025); anaerobic sulfite reductase subunit B: asrB (EYQ97_10020).
* Sulfite <=> Hydrogen sulfide. Hydrogen sulfide + 6 Oxidized ferredoxin + 3 H2O <=> Sulfite + 6 Reduced ferredoxin + 6 H+ (R00859, EC 1.8.7.1). Catalysed by sulfite reductase (ferredoxin): EYQ97_09735.
* Dihydrolipoylprotein <=> Lipoylprotein. Dihydrolipoylprotein + NAD+ <=> Lipoylprotein + NADH + H+ (R03815, EC 1.8.1.4). Catalysed by dihydrolipoyl dehydrogenase: lpdA.
* 1-Acyl-sn-glycerol 3-phosphate <=> Phosphatidate. Phosphatidate + CoA <=> 1-Acyl-sn-glycerol 3-phosphate + Acyl-CoA (R02241, EC 2.3.1.51). Catalysed by 1-acyl-sn-glycerol-3-phosphate acyltransferase: EYQ97_01450, EYQ97_13775.
* 2,5-Dioxopentanoate <=> 2-Oxoglutarate. 2,5-Dioxopentanoate + NADP+ + H2O <=> 2-Oxoglutarate + NADPH + H+ (R00264, EC 1.2.1.3). Catalysed by aldehyde dehydrogenase (NAD+): EYQ97_08690.
* (S)-1-Pyrroline-5-carboxylate <=> L-Proline. L-Proline + NAD+ <=> (S)-1-Pyrroline-5-carboxylate + NADH + H+ (R01248, EC 1.5.1.2). Catalysed by pyrroline-5-carboxylate reductase: proC.
* Succinate semialdehyde <=> Succinate. Succinate semialdehyde + NAD+ + H2O <=> Succinate + NADH + H+ (R00713, EC 1.2.1.16). Catalysed by succinate-semialdehyde dehydrogenase / glutarate-semialdehyde dehydrogenase: EYQ97_08325.
* Succinate semialdehyde <=> Succinate. Succinate semialdehyde + NADP+ + H2O <=> Succinate + NADPH + H+ (R00714, EC 1.2.1.16, 1.2.1.79). Catalysed by succinate-semialdehyde dehydrogenase / glutarate-semialdehyde dehydrogenase: EYQ97_08325.
* alpha-D-Glucose 6-phosphate <=> D-Glucose 1-phosphate. D-Glucose 1-phosphate <=> alpha-D-Glucose 6-phosphate (R00959, EC 5.4.2.2). Catalysed by phosphoglucomutase: EYQ97_00235.
* L-Arogenate <=> L-Phenylalanine. L-Arogenate <=> L-Phenylalanine + H2O + CO2 (R00691, EC 4.2.1.51). Catalysed by chorismate mutase / prephenate dehydratase: EYQ97_13130.
* UDP-alpha-D-galactose <=> UDP-alpha-D-galactofuranose (R00505, EC 5.4.99.9). Catalysed by UDP-galactopyranose mutase: glf (EYQ97_06455).
* Ubiquinone + NADH + H+ => Ubiquinol + NAD+. Ubiquinone + NADH + H+ + 4 H+ <=> Ubiquinol + NAD+ + 4 H+ (R11945, EC 7.1.1.2). Catalysed by NADH-quinone oxidoreductase subunit E: EYQ97_09105; NADH-quinone oxidoreductase subunit F: nuoF (EYQ97_09100); NADH-quinone oxidoreductase subunit G: EYQ97_09095.
* D-Ribose 5-phosphate <=> 5-Phospho-alpha-D-ribose 1-diphosphate. ATP + D-Ribose 5-phosphate <=> AMP + 5-Phospho-alpha-D-ribose 1-diphosphate (R01049, EC 2.7.6.1). Catalysed by ribose-phosphate pyrophosphokinase: EYQ97_17240.
* D-Ribose 5-phosphate + D-Glyceraldehyde 3-phosphate + L-Glutamine <=> Pyridoxal phosphate. D-Ribose 5-phosphate + D-Glyceraldehyde 3-phosphate + L-Glutamine <=> Pyridoxal phosphate + L-Glutamate + 3 H2O + Orthophosphate (R10089, EC 4.3.3.6). Catalysed by pyridoxal 5'-phosphate synthase pdxS subunit: pdxS (EYQ97_11870); pyridoxal 5'-phosphate synthase pdxT subunit: pdxT (EYQ97_11865).
* 2-Oxoadipate <=> Glutaryl-CoA. 2-Oxoadipate + CoA + NAD+ <=> Glutaryl-CoA + CO2 + NADH + H+ (R01933, EC 1.2.1.-). Catalysed by dihydrolipoyl dehydrogenase: lpdA.
* 6-Deoxy-6-sulfo-D-fructose <=> 6-Deoxy-6-sulfo-D-fructose 1-phosphate. ATP + 6-Deoxy-6-sulfo-D-fructose <=> ADP + 6-Deoxy-6-sulfo-D-fructose 1-phosphate (R10970, EC 2.7.1.184). Catalysed by sulfofructose kinase: EYQ97_14885.
* Malonyl-[acyl-carrier protein] + Hexadecanoyl-[acp] <=> 3-Oxostearoyl-[acp]. Hexadecanoyl-[acp] + Malonyl-[acyl-carrier protein] <=> 3-Oxostearoyl-[acp] + Acyl-carrier protein + CO2 (R07762, EC 2.3.1.179). Catalysed by 3-oxoacyl-[acyl-carrier-protein] synthase II: fabF.
* 3-Oxostearoyl-[acp] <=> (3R)-3-Hydroxyoctadecanoyl-[acyl-carrier protein]. 3-Oxostearoyl-[acp] + NADPH + H+ <=> (3R)-3-Hydroxyoctadecanoyl-[acyl-carrier protein] + NADP+ (R07763, EC 1.1.1.100). Catalysed by 3-oxoacyl-[acyl-carrier protein] reductase: fabG, EYQ97_02035, EYQ97_10910.
* (3R)-3-Hydroxyoctadecanoyl-[acyl-carrier protein] <=> (2E)-Octadecenoyl-[acp]. (3R)-3-Hydroxyoctadecanoyl-[acyl-carrier protein] <=> (2E)-Octadecenoyl-[acp] + H2O (R07764, EC 2.3.1.-, 4.2.1.-). Catalysed by 3-hydroxyacyl-[acyl-carrier-protein] dehydratase: fabZ.
* Octanoic acid <=> [Lipoyl-carrier protein E2]-N6-octanoyl-L-lysine. ATP + Octanoic acid + Lipoyl-carrier protein E2 <=> [Lipoyl-carrier protein E2]-N6-octanoyl-L-lysine + AMP + Diphosphate (R12429, EC 6.3.1.20). Catalysed by lipoate---protein ligase: EYQ97_08525.
* Retinol <=> Retinal. Retinol + NAD+ <=> Retinal + NADH + H+ (R02124, EC 1.1.1.1). Catalysed by S-(hydroxymethyl)glutathione dehydrogenase / alcohol dehydrogenase: EYQ97_13520.
* CoA <=> Acyl-carrier protein. CoA + Apo-[acyl-carrier protein] <=> Adenosine 3',5'-bisphosphate + Acyl-carrier protein (R01625, EC 2.7.8.7, 2.7.8.-). Catalysed by holo-[acyl-carrier protein] synthase: acpS (EYQ97_07590); 4'-phosphopantetheinyl transferase: EYQ97_15775.
* Butanoyl-CoA <=> Acetoacetyl-CoA. Butanoyl-CoA + Acetoacetate <=> Butanoic acid + Acetoacetyl-CoA (R01365, EC 2.8.3.9). Catalysed by acetate CoA/acetoacetate CoA-transferase alpha subunit: EYQ97_14135; acetate CoA/acetoacetate CoA-transferase beta subunit: EYQ97_14140.
* Acetoacetyl-CoA <=> Acetoacetate. Acetoacetyl-CoA + Acetate <=> Acetoacetate + Acetyl-CoA (R01359, EC 2.8.3.8). Catalysed by acetate CoA/acetoacetate CoA-transferase alpha subunit: EYQ97_14135; acetate CoA/acetoacetate CoA-transferase beta subunit: EYQ97_14140; acetate CoA-transferase: EYQ97_09765.
* Acetoacetyl-CoA <=> (S)-3-Hydroxybutanoyl-CoA. (S)-3-Hydroxybutanoyl-CoA + NADP+ <=> Acetoacetyl-CoA + NADPH + H+ (R01976, EC 1.1.1.157). Catalysed by 3-hydroxybutyryl-CoA dehydrogenase: EYQ97_06790.
* Crotonoyl-CoA <=> Butanoyl-CoA. Butanoyl-CoA + NAD+ <=> Crotonoyl-CoA + NADH + H+ (R01171, EC 1.3.1.44). Catalysed by enoyl-[acyl-carrier protein] reductase / trans-2-enoyl-CoA reductase (NAD+): EYQ97_07295.
* Propenoyl-CoA <=> Propanoyl-CoA. Propanoyl-CoA + NAD+ <=> Propenoyl-CoA + NADH + H+ (R10161, EC 1.3.1.95). Catalysed by acrylyl-CoA reductase (NADH): EYQ97_00785.
* Propanoyl-CoA <=> Propanoyl phosphate. Propanoyl-CoA + Orthophosphate <=> Propanoyl phosphate + CoA (R00921, EC 2.3.1.8). Catalysed by phosphate acetyltransferase: pta.
* L-Glutamate <=> L-Glutamine. L-Glutamine + H2O <=> L-Glutamate + Ammonia (R00256, EC 6.3.5.5). Catalysed by carbamoyl-phosphate synthase large subunit: carB; carbamoyl-phosphate synthase small subunit: EYQ97_04730.
* L-Glutamate <=> D-Glutamate (R00260, EC 5.1.1.3). Catalysed by glutamate racemase: EYQ97_14535.
* 2-Oxoglutarate <=> L-Glutamate. 2 L-Glutamate + NADP+ <=> L-Glutamine + 2-Oxoglutarate + NADPH + H+ (R00114, EC 1.4.1.13). Catalysed by glutamate synthase (NADPH) large chain: gltB; glutamate synthase (NADPH) small chain: gltA, EYQ97_10215.
* (4R)-4-Hydroxy-2-oxoglutarate <=> L-erythro-4-Hydroxyglutamate. L-erythro-4-Hydroxyglutamate + 2-Oxoglutarate <=> (4R)-4-Hydroxy-2-oxoglutarate + L-Glutamate (R05052, EC 2.6.1.1). Catalysed by aspartate aminotransferase: EYQ97_04555.
* Pyridoxine <=> Pyridoxine phosphate. ATP + Pyridoxine <=> ADP + Pyridoxine phosphate (R01909, EC 2.7.1.35). Catalysed by pyridoxine kinase: EYQ97_13635.
* Ammonia <=> Carbamoyl phosphate. ATP + Ammonia + HCO3- <=> ADP + Carbamoyl phosphate + H2O (R00150, EC 2.7.2.2). Catalysed by carbamate kinase: arcC (EYQ97_05525).
* Acetaldehyde <=> Acetate. Acetaldehyde + NAD+ + H2O <=> Acetate + NADH + H+ (R00710, EC 1.2.1.3). Catalysed by aldehyde dehydrogenase (NAD+): EYQ97_08690.
* Acetaldehyde <=> Phosphonoacetaldehyde. Phosphonoacetaldehyde + H2O <=> Acetaldehyde + Orthophosphate (R00747, EC 3.11.1.1). Catalysed by phosphonoacetaldehyde hydrolase: EYQ97_11620.
* (S)-Lactate <=> Lactoyl-CoA. Lactoyl-CoA + Propanoate <=> (S)-Lactate + Propanoyl-CoA (R01449, EC 2.8.3.1). Catalysed by propionate CoA-transferase: EYQ97_02080, EYQ97_11675.
* (S)-Lactate <=> (R)-Lactate (R01450, EC 5.1.2.1). Catalysed by lactate racemase: larA (EYQ97_07915).
* Acetyl phosphate <=> Acetate. Acetyl phosphate + H2O <=> Acetate + Orthophosphate (R00317, EC 3.6.1.7). Catalysed by acylphosphatase: EYQ97_06295.
* Pyruvate <=> Acetyl-CoA. Acetyl-CoA + Formate <=> CoA + Pyruvate (R00212, EC 2.3.1.54). Catalysed by formate C-acetyltransferase: pflB (EYQ97_01365).
* Pyruvate <=> (S)-Lactate. (S)-Lactate + NAD+ <=> Pyruvate + NADH + H+ (R00703, EC 1.1.1.27). Catalysed by L-lactate dehydrogenase: EYQ97_05615, EYQ97_06995.
* L-Cysteate <=> 3-Sulfopyruvate. L-Cysteate + 2-Oxoglutarate <=> 3-Sulfopyruvate + L-Glutamate (R02433, EC 2.6.1.1). Catalysed by aspartate aminotransferase: EYQ97_04555.
* D-Alanine <=> D-Alanyl-D-alanine. ATP + 2 D-Alanine <=> ADP + Orthophosphate + D-Alanyl-D-alanine (R01150, EC 6.3.2.4). Catalysed by D-alanine-D-alanine ligase: EYQ97_14540.
* 3-Sulfinylpyruvate <=> 3-Sulfino-L-alanine. 3-Sulfino-L-alanine + 2-Oxoglutarate <=> 3-Sulfinylpyruvate + L-Glutamate (R02619, EC 2.6.1.1). Catalysed by aspartate aminotransferase: EYQ97_04555.
* L-Cysteine + [Enzyme]-cysteine <=> [Enzyme]-S-sulfanylcysteine. [Enzyme]-cysteine + L-Cysteine <=> [Enzyme]-S-sulfanylcysteine + L-Alanine (R07460, EC 2.8.1.7). Catalysed by cysteine desulfurase: nifS (EYQ97_06150), EYQ97_09980.
* Pyruvate <=> (R)-Lactate. (R)-Lactate + 2 NAD+ + 2 Reduced ferredoxin <=> Pyruvate + 2 NADH + 2 Oxidized ferredoxin (R13049, EC 1.1.1.436). Catalysed by lactate dehydrogenase (NAD+,ferredoxin) subunit LctD: EYQ97_07920, EYQ97_07955, EYQ97_12845; lactate dehydrogenase (NAD+,ferredoxin) subunit LctC: EYQ97_07950; lactate dehydrogenase (NAD+,ferredoxin) subunit LctB: EYQ97_07945.
* Pyruvate <=> (S)-Lactate. (S)-Lactate + 2 NAD+ + 2 Reduced ferredoxin <=> Pyruvate + 2 NADH + 2 Oxidized ferredoxin (R13050, EC 1.1.1.436). Catalysed by lactate dehydrogenase (NAD+,ferredoxin) subunit LctD: EYQ97_07920, EYQ97_07955, EYQ97_12845; lactate dehydrogenase (NAD+,ferredoxin) subunit LctC: EYQ97_07950; lactate dehydrogenase (NAD+,ferredoxin) subunit LctB: EYQ97_07945.
* Mercaptopyruvate <=> L-Cysteine. L-Cysteine + 2-Oxoglutarate <=> Mercaptopyruvate + Glutamate (R00896, EC 2.6.1.1). Catalysed by aspartate aminotransferase: EYQ97_04555.
* Phosphoenolpyruvate <=> Pyruvate. Nucleoside triphosphate + Pyruvate <=> NDP + Phosphoenolpyruvate (R02320, EC 2.7.1.40). Catalysed by pyruvate kinase: pyk.
* Oxaloacetate <=> L-Aspartate. L-Aspartate + H2O + Oxygen <=> Oxaloacetate + Ammonia + Hydrogen peroxide (R00357, EC 1.4.3.16). Catalysed by L-aspartate oxidase: EYQ97_03310.
* L-Threonine O-3-phosphate <=> D-1-Aminopropan-2-ol O-phosphate. L-Threonine O-3-phosphate <=> D-1-Aminopropan-2-ol O-phosphate + CO2 (R06530, EC 4.1.1.81). Catalysed by threonine-phosphate decarboxylase: EYQ97_04245, EYQ97_08920.
* 2-Oxoglutarate <=> Succinyl-CoA. 2-Oxoglutarate + CoA + NAD+ <=> Succinyl-CoA + CO2 + NADH + H+ (R08549, EC 1.2.1.105). Catalysed by dihydrolipoyl dehydrogenase: lpdA.
* 5'-Methylthioadenosine <=> 5'-S-Methyl-5'-thioinosine. 5'-Methylthioadenosine + H2O <=> 5'-S-Methyl-5'-thioinosine + Ammonia (R09660, EC 3.5.4.31). Catalysed by 5-methylthioadenosine/S-adenosylhomocysteine deaminase: EYQ97_08655.
* 4-Hydroxybutanoic acid <=> Succinate semialdehyde. 4-Hydroxybutanoic acid + NAD+ <=> Succinate semialdehyde + NADH + H+ (R01644, EC 1.1.1.61). Catalysed by 4-hydroxybutyrate dehydrogenase: EYQ97_04065.
* 4-Hydroxybutanoic acid <=> 4-Hydroxybutyryl-CoA. 4-Hydroxybutanoic acid + Acetyl-CoA <=> 4-Hydroxybutyryl-CoA + Acetate (R05336, EC 2.8.3.-). Catalysed by 4-hydroxybutyrate CoA-transferase: EYQ97_04070.
* 2-Methylpropanoyl-CoA <=> 2-Methylprop-2-enoyl-CoA. 2-Methylpropanoyl-CoA + Acceptor <=> 2-Methylprop-2-enoyl-CoA + Reduced acceptor (R02661, EC 1.3.8.1). Catalysed by butyryl-CoA dehydrogenase: EYQ97_00770, EYQ97_06795, EYQ97_07925, EYQ97_11665, EYQ97_11995.
* (S)-Methylmalonate semialdehyde <=> Methylmalonate. (S)-Methylmalonate semialdehyde + NAD+ + H2O <=> Methylmalonate + NADH + H+ (R03869, EC 1.2.1.3). Catalysed by aldehyde dehydrogenase (NAD+): EYQ97_08690.
* (S)-4-Hydroxymandelate <=> 4-Hydroxyphenylglyoxylate. (S)-4-Hydroxymandelate + Oxygen <=> 4-Hydroxyphenylglyoxylate + Hydrogen peroxide (R06633, EC 1.1.3.46). Catalysed by 4-hydroxymandelate oxidase: EYQ97_08425.
* Glycerone phosphate <=> Methylglyoxal. Glycerone phosphate <=> Methylglyoxal + Orthophosphate (R01016, EC 4.2.3.3). Catalysed by methylglyoxal synthase: mgsA (EYQ97_04845), EYQ97_06535.
* 2-Deoxy-5-keto-D-gluconic acid 6-phosphate <=> 2-Deoxy-5-keto-D-gluconic acid. 2-Deoxy-5-keto-D-gluconic acid + ATP <=> 2-Deoxy-5-keto-D-gluconic acid 6-phosphate + ADP (R05661, EC 2.7.1.92). Catalysed by 5-dehydro-2-deoxygluconokinase: iolC (EYQ97_11720).
* D-Fructose 6-phosphate <=> D-Fructose 1,6-bisphosphate. Diphosphate + D-Fructose 6-phosphate <=> Orthophosphate + D-Fructose 1,6-bisphosphate (R00764, EC 2.7.1.90). Catalysed by ATP-dependent phosphofructokinase / diphosphate-dependent phosphofructokinase: EYQ97_11135.
* GTP <=> Guanosine 3'-diphosphate 5'-triphosphate. ATP + GTP <=> AMP + Guanosine 3'-diphosphate 5'-triphosphate (R00429, EC 2.7.6.5). Catalysed by GTP diphosphokinase / guanosine-3',5'-bis(diphosphate) 3'-diphosphatase: EYQ97_07885; GTP pyrophosphokinase: EYQ97_10435, EYQ97_17280.
* Guanosine 3',5'-bis(diphosphate) <=> GDP. Guanosine 3',5'-bis(diphosphate) + H2O <=> GDP + Diphosphate (R00336, EC 3.1.7.2). Catalysed by GTP diphosphokinase / guanosine-3',5'-bis(diphosphate) 3'-diphosphatase: EYQ97_07885.
* GDP <=> GTP. GTP + Pyruvate <=> GDP + Phosphoenolpyruvate (R00430, EC 2.7.1.40). Catalysed by pyruvate kinase: pyk.
* Guanine <=> GMP. GMP + Diphosphate <=> Guanine + 5-Phospho-alpha-D-ribose 1-diphosphate (R01229, EC 2.4.2.22, 2.4.2.8). Catalysed by hypoxanthine phosphoribosyltransferase: hpt (EYQ97_14780); xanthine phosphoribosyltransferase: EYQ97_16605.
* Xanthine <=> Xanthosine 5'-phosphate. Xanthosine 5'-phosphate + Diphosphate <=> Xanthine + 5-Phospho-alpha-D-ribose 1-diphosphate (R02142, EC 2.4.2.22, 2.4.2.8). Catalysed by hypoxanthine phosphoribosyltransferase: hpt; xanthine phosphoribosyltransferase: EYQ97_16605.
* Xanthosine 5'-phosphate <=> Xanthosine. Xanthosine 5'-phosphate + H2O <=> Xanthosine + Orthophosphate (R02719, EC 3.1.3.5). Catalysed by 5'-nucleotidase / UDP-sugar diphosphatase: EYQ97_07280.
* Xanthosine <=> Xanthine. Xanthosine + Orthophosphate <=> Xanthine + alpha-D-Ribose 1-phosphate (R02297, EC 2.4.2.1). Catalysed by purine-nucleoside phosphorylase: EYQ97_08660.
